iDT1294Photo (wasd-2025/PNSB): Murein Recycling
Organism: an organism or community that the file does not name
31 reactions and 15 genes.
The model file names no subsystems; reactions are grouped by the subsystem or pathway that their identifiers have in BiGG, VMH, KEGG or MetaCyc, so a group may be only a fragment of its pathway.

1. Murein D,D-endopeptidase (murein3px4p) (periplasm) (MDDEP2pp)
   H2O + Two disacharide linked murein units, tripeptide crosslinked tetrapeptide (A2pm->D-ala) (middle of chain) → Two linked disacharide tetrapeptide and tripeptide murein units (uncrosslinked, middle of chain)  (unknown)
   Genes: RPE_RS14735 or RPE_RS10265 or RPE_RS07005 or RPE_RS05265 or RPE_RS03500

2. Murein lytic transglycosylase (murein4p3p) (periplasm) (MLTGY2pp)
   Two linked disacharide tetrapeptide and tripeptide murein units (uncrosslinked, middle of chain) → N-Acetyl-D-glucosamine(anhydrous)N-Acetylmuramyl-tetrapeptide + N-Acetyl-D-glucosamine(anhydrous)N-Acetylmuramyl-tripeptide  (unknown)
   Genes: RPE_RS13200

3. N-Acetyl-D-glucosamine(anhydrous)N-Acetylmuramyl-tripeptide amidase (periplasm) (AGM3PApp)
   H2O + N-Acetyl-D-glucosamine(anhydrous)N-Acetylmuramyl-tripeptide → L-alanine-D-glutamate-meso-2,6-diaminoheptanedioate + N-Acetyl-D-glucosamine(anhydrous)N-Acetylmuramic acid  (unknown)
   Genes: RPE_RS14960

4. Tripeptide (LalaDgluMdap) transport via ABC system (periplasm) (3PEPTabcpp)
   H2O + ATP + L-alanine-D-glutamate-meso-2,6-diaminoheptanedioate → Phosphate + ADP + H+ + L-alanine-D-glutamate-meso-2,6-diaminoheptanedioate  (unknown)
   Genes: RPE_RS12625

5. UDP-N-acetylmuramate:L-alanyl-gamma-D-glutamyl-meso-diaminopimelate ligase (UM3PL)
   ATP + UDP-N-acetylmuramate + L-alanine-D-glutamate-meso-2,6-diaminoheptanedioate → Phosphate + UDP-N-acetylmuramoyl-L-alanyl-D-gamma-glutamyl-meso-2,6-diaminopimelate + ADP + H+  (unknown)
   Genes: RPE_RS10550

6. GlcNAc-anhMurNAc transport in via proton symport (periplasm) (AGMt2pp)
   H+ (h_p_u) + N-Acetyl-D-glucosamine(anhydrous)N-Acetylmuramic acid (anhgm_p_u) → H+ (h_c_u) + N-Acetyl-D-glucosamine(anhydrous)N-Acetylmuramic acid (anhgm_c_u)  (unknown)
   Genes: RPE_RS03480

7. N-Acetyl-D-glucosamine(anhydrous)N-Acetylmuramyl beta -1,4-N-acetylglucosaminidase (AGMH)
   H2O + N-Acetyl-D-glucosamine(anhydrous)N-Acetylmuramic acid → N-Acetyl-D-glucosamine + 1,6-anhydrous-N-Acetylmuramate  (unknown)
   Genes: RPE_RS13510

8. 1,6-anhydrous-N-Acetylmuramate kinase (ANHMK)
   H2O + ATP + 1,6-anhydrous-N-Acetylmuramate → ADP + H+ + N-acetylmuramate 6-phosphate  (unknown)
   Genes: RPE_RS14925

9. GlcNAc-anhMurNAc tripeptide transport in via proton symport (periplasm) (AGM3Pt2pp)
   H+ (h_p_u) + N-Acetyl-D-glucosamine(anhydrous)N-Acetylmuramyl-tripeptide (anhgm3p_p_u) → H+ (h_c_u) + N-Acetyl-D-glucosamine(anhydrous)N-Acetylmuramyl-tripeptide (anhgm3p_c_u)  (unknown)
   Genes: RPE_RS14960

10. N-Acetyl-D-glucosamine(anhydrous)N-Acetylmuramyl-tripeptide beta -1,4-N-acetylglucosaminidase (AGM3PH)
   H2O + N-Acetyl-D-glucosamine(anhydrous)N-Acetylmuramyl-tripeptide → N-Acetyl-D-glucosamine + 1,6-anhydrous-N-Acetylmuramyl-tripeptide  (unknown)
   Genes: RPE_RS13510

11. Anhydrous-N-Acetylmuramyl-tripeptide amidase (AM3PA)
   H2O + 1,6-anhydrous-N-Acetylmuramyl-tripeptide → 1,6-anhydrous-N-Acetylmuramate + L-alanine-D-glutamate-meso-2,6-diaminoheptanedioate  (unknown)
   Genes: RPE_RS10530

12. N-Acetyl-D-glucosamine(anhydrous)N-Acetylmuramyl-tripeptide amidase (AGM3PA)
   H2O + N-Acetyl-D-glucosamine(anhydrous)N-Acetylmuramyl-tripeptide → N-Acetyl-D-glucosamine(anhydrous)N-Acetylmuramic acid + L-alanine-D-glutamate-meso-2,6-diaminoheptanedioate  (unknown)
   Genes: RPE_RS10530 or RPE_RS14960

13. GlcNAc-anhMurNAc tetrapeptide transport in via proton symport (periplasm) (AGM4Pt2pp)
   H+ (h_p_u) + N-Acetyl-D-glucosamine(anhydrous)N-Acetylmuramyl-tetrapeptide (anhgm4p_p_u) → H+ (h_c_u) + N-Acetyl-D-glucosamine(anhydrous)N-Acetylmuramyl-tetrapeptide (anhgm4p_c_u)  (unknown)
   Genes: RPE_RS10530

14. N-Acetyl-D-glucosamine(anhydrous)N-Acetylmuramyl-tetrapeptide beta -1,4-N-acetylglucosaminidase (AGM4PH)
   H2O + N-Acetyl-D-glucosamine(anhydrous)N-Acetylmuramyl-tetrapeptide → N-Acetyl-D-glucosamine + 1,6-anhydrous-N-Acetylmuramyl-tetrapeptide  (unknown)
   Genes: RPE_RS13510

15. Anhydrous-N-Acetylmuramyl-tetrapeptide amidase (AM4PA)
   H2O + 1,6-anhydrous-N-Acetylmuramyl-tetrapeptide → L-alanine-D-glutamate-meso-2,6-diaminoheptanedioate-D-alanine + 1,6-anhydrous-N-Acetylmuramate  (unknown)
   Genes: RPE_RS10530

16. UDP-N-acetylmuramate:L-alanyl-gamma-D-glutamyl-meso-diaminopimelate-D-alanine ligase (UM4PL)
   ATP + UDP-N-acetylmuramate + L-alanine-D-glutamate-meso-2,6-diaminoheptanedioate-D-alanine → Phosphate + ADP + H+ + UDP-N-acetylmuramoyl-L-alanyl-D-gamma-glutamyl-meso-2,6-diaminopimelate-D-alanine  (unknown)
   Genes: RPE_RS10550

17. N-Acetyl-D-glucosamine(anhydrous)N-Acetylmuramyl-tetrapeptide amidase (AGM4PA)
   H2O + N-Acetyl-D-glucosamine(anhydrous)N-Acetylmuramyl-tetrapeptide → N-Acetyl-D-glucosamine(anhydrous)N-Acetylmuramic acid + L-alanine-D-glutamate-meso-2,6-diaminoheptanedioate-D-alanine  (unknown)
   Genes: RPE_RS10530

18. N-Acetyl-D-glucosamine(anhydrous)N-Acetylmuramyl-tetrapeptide amidase (periplasm) (AGM4PApp)
   H2O + N-Acetyl-D-glucosamine(anhydrous)N-Acetylmuramyl-tetrapeptide → L-alanine-D-glutamate-meso-2,6-diaminoheptanedioate-D-alanine + N-Acetyl-D-glucosamine(anhydrous)N-Acetylmuramic acid  (unknown)
   Genes: RPE_RS14960 or RPE_RS10530

19. Tetrapeptide (LalaDgluMdapDala) transport via ABC system (periplasm) (4PEPTabcpp)
   H2O + ATP + L-alanine-D-glutamate-meso-2,6-diaminoheptanedioate-D-alanine → Phosphate + ADP + H+ + L-alanine-D-glutamate-meso-2,6-diaminoheptanedioate-D-alanine  (unknown)
   Genes: RPE_RS12625

20. Tetrapeptide L,D-carboxypeptidase (periplasm) (4PCPpp)
   H2O + L-alanine-D-glutamate-meso-2,6-diaminoheptanedioate-D-alanine → D-Alanine + L-alanine-D-glutamate-meso-2,6-diaminoheptanedioate  (unknown)
   Genes: RPE_RS12625

21. N-Acetyl-D-glucosamine(anhydrous)N-Acetylmuramyl-tetrapeptide L,D-carboxypeptidase (periplasmic) (AGM4PCPpp)
   H2O + N-Acetyl-D-glucosamine(anhydrous)N-Acetylmuramyl-tetrapeptide → D-Alanine + N-Acetyl-D-glucosamine(anhydrous)N-Acetylmuramyl-tripeptide  (unknown)

22. Murein D,D-endopeptidase (murein5px4p) (periplasm) (MDDEP3pp)
   H2O + Two disacharide linked murein units, pentapeptide crosslinked tetrapeptide (A2pm->D-ala) (middle of chain) → Two linked disacharide pentapeptide and tetrapeptide murein units (uncrosslinked, middle of chain)  (unknown)
   Genes: RPE_RS14735 or RPE_RS10265 or RPE_RS07005 or RPE_RS05265 or RPE_RS03500

23. Murein D,D-endopeptidase (murein4px4px4p) (periplasm) (MDDEP4pp)
   H2O + Three disacharide linked murein units (tetrapeptide crosslinked tetrapeptide (A2pm->D-ala) & tetrapeptide corsslinked tetrapeptide (A2pm->D-ala)) (middle of chain) → Three disacharide linked murein units (tetrapeptide crosslinked tetrapeptide (A2pm->D-ala), one uncrosslinked tetrapaptide) (middle of chain)  (unknown)
   Genes: RPE_RS14735 or RPE_RS10265 or RPE_RS07005 or RPE_RS05265 or RPE_RS03500

24. Murein lytic transglycosylase (murein4px4p4p) (periplasm) (MLTGY4pp)
   Three disacharide linked murein units (tetrapeptide crosslinked tetrapeptide (A2pm->D-ala), one uncrosslinked tetrapaptide) (middle of chain) → Two disacharide linked murein units, tetrapeptide corsslinked tetrapeptide (A2pm->D-ala) (middle of chain) + N-Acetyl-D-glucosamine(anhydrous)N-Acetylmuramyl-tetrapeptide  (unknown)
   Genes: RPE_RS13200

25. Murein D,D-endopeptidase (murein4px4p) (periplasm) (MDDEP1pp)
   H2O + Two disacharide linked murein units, tetrapeptide corsslinked tetrapeptide (A2pm->D-ala) (middle of chain) → Two linked disacharide tetrapeptide murein units (uncrosslinked, middle of chain)  (unknown)
   Genes: RPE_RS14735 or RPE_RS10265 or RPE_RS07005 or RPE_RS05265 or RPE_RS03500

26. Murein lytic transglycosylase (murein4p4p) (periplasm) (MLTGY1pp)
   Two linked disacharide tetrapeptide murein units (uncrosslinked, middle of chain) → 2 N-Acetyl-D-glucosamine(anhydrous)N-Acetylmuramyl-tetrapeptide  (unknown)
   Genes: RPE_RS13200

27. L-alanyl-gamma-glutamate epimerase (ALAGLUE), EC 5.1.1.20
   L-alanine-D-glutamate ⇌ L-alanine-L-glutamate  (unknown)
   Genes: RPE_RS07385

28. Murein L,D-endopeptidase (murein3px3p) (periplasm) (MLDEP1pp)
   H2O + Two disacharide linked murein units, tripeptide crosslinked tripeptide (A2pm->A2pm) (middle of chain) → Two linked disacharide tripeptide murein units (uncrosslinked, middle of chain)  (unknown)

29. Murein lytic transglycosylase (murein3p3p) (periplasm) (MLTGY3pp)
   Two linked disacharide tripeptide murein units (uncrosslinked, middle of chain) → 2 N-Acetyl-D-glucosamine(anhydrous)N-Acetylmuramyl-tripeptide  (unknown)
   Genes: RPE_RS13200

30. Murein L,D-endopeptidase (murein5px3p) (periplasm) (MLDEP2pp)
   H2O + Two disacharide linked murein units, pentapeptide corsslinked tripeptide (A2pm->A2pm) (middle of chain) → Two linked disacharide pentapeptide and tripeptide murein units (uncrosslinked, middle of chain)  (unknown)

31. D-alanine-D-alanine dipeptidase (ALAALAD), EC 3.4.13.22
   H2O + D-Alanyl-D-alanine → 2 D-Alanine  (unknown)
   Genes: RPE_RS16895

Genes: RPE_RS14735, RPE_RS10265, RPE_RS07005, RPE_RS05265, RPE_RS03500, RPE_RS13200, RPE_RS13510, RPE_RS10550, RPE_RS07385, RPE_RS10530, RPE_RS12625, RPE_RS14925, RPE_RS14960, RPE_RS03480, RPE_RS16895